One subsystem of AGORA2 Citrobacter freundii 4 7 47CFAA, a genome-scale metabolic model of Citrobacter freundii 4 7 47CFAA, version 2.01: 23 reactions and 47 genes.

reaction | equation | compartment | EC | gene rule | PMID
O3-acetyl-L-serine:pyrazole 1-(2-amino-2-carboxyethyl)transferase | O-Acetyl-L-serine + Pyrazole <-> Acetate + beta-Pyrazol-1-ylalanine + proton | cytosol | - | WP_003833412.1 | -
aspartate kinase, irreversible | L-aspartate + ATP -> 4-Phospho-L-aspartate + ADP | cytosol | - | 742730.3.1901.peg or 742730.3.26.peg or 742730.3.3950.peg or 742730.3.659.peg | -
aspartate-semialdehyde dehydrogenase | L-Aspartate 4-semialdehyde + Nicotinamide adenine dinucleotide phosphate + hydrogenphosphate <-> 4-Phospho-L-aspartate + proton + Nicotinamide adenine dinucleotide phosphate - reduced | cytosol | 1.2.1.11 | 742730.3.1165_2.peg or 742730.3.4637_2.peg | -
Choline sulfate sulfohydrolase | Choline sulfate + Water -> Choline + proton + sulfate | cytosol | 3.1.6.6 | HMPREF9428_RS13460 | -
choline dehydrogenase | Choline + Nicotinamide adenine dinucleotide -> betaine aldehyde + proton + Nicotinamide adenine dinucleotide - reduced | cytosol | 1.1.1.-, 1.1.1.1 | HMPREF9428_RS18620 or WP_003830244.1 or WP_003827496.1 or WP_003832707.1 or HMPREF9428_RS04685 or HMPREF9428_RS13360 or WP_003832481.1 or HMPREF9428_RS18150 or HMPREF9428_RS05070 or WP_003827481.1 | -
pro-D[c]:oxygen oxidoreductase (deaminating) | O2 + D-proline -> 1-pyrroline-2-carboxylate + Hydrogen peroxide + proton | cytosol | 1.4.3.3 | HMPREF9428_RS13690 or WP_003830116.1 | -
homoserine dehydrogenase (NADH) | L-homoserine + Nicotinamide adenine dinucleotide <-> L-Aspartate 4-semialdehyde + proton + Nicotinamide adenine dinucleotide - reduced | cytosol | 1.1.1.3 | 742730.3.1901_1.peg or 742730.3.26_1.peg | -
homoserine dehydrogenase (NADPH) | L-homoserine + Nicotinamide adenine dinucleotide phosphate <-> L-Aspartate 4-semialdehyde + proton + Nicotinamide adenine dinucleotide phosphate - reduced | cytosol | 1.1.1.3 | 742730.3.1901.peg or 742730.3.26.peg | -
homoserine kinase | ATP + L-homoserine -> ADP + proton + O-phosphonato-L-homoserine(2-) | cytosol | 2.7.1.39 | 742730.3.1900_6.peg | -
Threonine Synthase | Water + O-phosphonato-L-homoserine(2-) -> hydrogenphosphate + L-threonine | cytosol | 4.2.3.1 | 742730.3.1899.peg | -
Threonine aldolase | L-threonine -> Acetaldehyde + Glycine | cytosol | - | 742730.3.4418.peg | -
glycine-cleavage complex | Glycine + proton + Lipoylprotein -> S-Aminomethyldihydrolipoylprotein + Carbon dioxide | cytosol | 1.4.4.2 | HMPREF9428_RS22630 | -
glycine cleavage complex | S-Aminomethyldihydrolipoylprotein + 5,6,7,8-Tetrahydrofolate -> Dihydrolipolprotein + 5,10-Methylenetetrahydrofolate + Ammonium | cytosol | 2.1.2.10 | (HMPREF9428_RS22640 and HMPREF9428_RS22635) or (HMPREF9428_RS00525 or WP_003835118.1) | -
glycine-cleavage complex | Dihydrolipolprotein + Nicotinamide adenine dinucleotide -> proton + Lipoylprotein + Nicotinamide adenine dinucleotide - reduced | cytosol | 1.8.1.4 | HMPREF9428_RS14735 or (HMPREF9428_RS22635 and HMPREF9428_RS22630) or (unknown gene and HMPREF9428_RS22635 and unknown gene) or WP_003832042.1 | -
Glycine Hydroxymethyltransferase, Reversible | L-serine + 5,6,7,8-Tetrahydrofolate <-> Glycine + Water + 5,10-Methylenetetrahydrofolate | cytosol | 2.1.2.1 | 742730.3.4851.peg | -
glycine C-acetyltransferase irreversible | Acetyl-CoA + Glycine -> L-2-amino-3-oxobutanoic acid + Coenzyme A | cytosol | - | 742730.3.968_4.peg | -
L-threonine dehydrogenase | Nicotinamide adenine dinucleotide + L-threonine -> L-2-amino-3-oxobutanoic acid + proton + Nicotinamide adenine dinucleotide - reduced | cytosol | 1.1.1.103 | 742730.3.969.peg | -
L-Threonine Deaminase | L-threonine -> 2-Oxobutanoate + Ammonium | cytosol | 4.3.1.19 | 742730.3.1438_2.peg or 742730.3.1646_3.peg or 742730.3.3535_2.peg or 742730.3.458_1.peg | -
O-carbamoyl-L-serine ammonia-lyase (decarboxylating; pyruvate-forming) | Water + proton + O-Carbamoyl-L-serine <-> Carbon dioxide + 2 Ammonium + Pyruvate | cytosol | - | WP_003825661.1 or WP_003833765.1 | -
3-Phospho-D-glycerateNAD+ 2-oxidoreductase | 3-Phospho-D-glycerate + Nicotinamide adenine dinucleotide <-> 3-phosphonatooxypyruvate(3-) + proton + Nicotinamide adenine dinucleotide - reduced | cytosol | 1.1.1.95 | 742730.3.182.peg | -
Phosphoserine Transaminase | 3-phosphonatooxypyruvate(3-) + L-glutamate -> 2-Oxoglutarate + O-Phospho-L-serine | cytosol | 2.6.1.52 | 742730.3.3033_2.peg | -
Phosphoserine Phosphatase (L-Serine) | Water + O-Phospho-L-serine -> hydrogenphosphate + L-serine | cytosol | 3.1.3.3 | 742730.3.1917_4.peg or 742730.3.4860_6.peg | -
d_Serine deaminase | D-serine -> Ammonium + Pyruvate | cytosol | 4.3.1.18 | WP_003827105.1 or HMPREF9428_RS19255 | -

Subsystem: Glycine, serine, alanine, and threonine metabolism